One carbon pool by folate in Fusobacterium nucleatum
Subsystem of 155615.5 (emmamglass/PATHGENN), a genome-scale metabolic model of Fusobacterium nucleatum. It holds 14 reactions and 11 genes.
The model file names no subsystems; reactions are grouped by the subsystem or pathway that their identifiers have in BiGG, VMH, KEGG or MetaCyc, so a group may be only a fragment of its pathway.
The model names genes by KEGG entries, such as fnc:HMPREF0946_00225. These are probably homologs, not this organism's own genes.

1. 5-Formyltetrahydrofolate:L-glutamate N-formiminotransferase (rxn02283_c), EC 2.1.2.5
   5-Formyltetrahydrofolate + L-Glutamate -> N-Formyl-L-glutamate + H+ + Tetrahydrofolate  (cytosol)
   Genes: fnc:HMPREF0946_00225 or acf:AciM339_1462

2. N2-Formyl-N1-(5-phospho-D-ribosyl)glycinamide formyltransferase (rxn35343_c), EC 2.1.2.2
   Tetrahydrofolate + N-Formyl-GAR + 2 H+ <-> 5-10-Methenyltetrahydrofolate + GAR + H2O  (cytosol)
   Genes: fnt:HMPREF0405_02074

3. 5-Formiminotetrahydrofolate ammonia-lyase (cyclizing) (rxn01654_c), EC 4.3.1.4
   2 H+ + 5-Formiminotetrahydrofolate <-> NH3 + 5-10-Methenyltetrahydrofolate  (cytosol)
   Genes: acf:AciM339_1462

4. Methenyltetrahydrofolate Cyclohydrolase (rxn35246_c), EC 3.5.4.9
   H+ + 10-Formyltetrahydrofolate <-> H2O + 5-10-Methenyltetrahydrofolate  (cytosol)
   Genes: fnc:HMPREF0946_01178

5. Methylenetetrahydrofolate Dehydrogenase (Nadp+) (rxn32777_c), EC 1.5.1.5
   NADPH + 5-10-Methenyltetrahydrofolate <-> NADP + 5-10-Methylenetetrahydrofolate  (cytosol)
   Genes: fnc:HMPREF0946_01178

6. 10-Formyltetrahydrofolate:L-methionyl-tRNA N-formyltransferase (rxn30128_c), EC 2.1.2.9
   L-Methionyl-tRNA + 10-Formyltetrahydrofolate <-> N-Formylmethionyl-tRNA + H+ + Tetrahydrofolate  (cytosol)
   Genes: tmr:Tmar_0918 or srb:P148_SR1C001G0826 or fnt:HMPREF0405_00224

7. Formate--Tetrahydrofolate Ligase (rxn31923_c), EC 6.3.4.3
   ATP + Formate + Tetrahydrofolate <-> ADP + Phosphate + 10-Formyltetrahydrofolate  (cytosol)
   Genes: fnc:HMPREF0946_01821 or asac:ATHSA_0965

8. 5,6,7,8-Tetrahydrofolate:Nadp+ Oxidoreductase (rxn12649_c), EC 1.5.1.3
   Folate + 2 NADPH + 2 H+ <-> 2 NADP + Tetrahydrofolate  (cytosol)
   Genes: fnc:HMPREF0946_01446

9. 5,6,7,8-tetrahydrofolate:NADP+ oxidoreductase (rxn30104_c), EC 1.5.1.3
   NADP + Tetrahydrofolate <-> NADPH + H+ + Dihydrofolate  (cytosol)
   Genes: fnc:HMPREF0946_01446

10. Dihydrofolate:NAD+ oxidoreductase (rxn01601_c), EC 1.5.1.3
   NAD + Dihydrofolate <-> NADH + H+ + Folate  (cytosol)
   Genes: fnc:HMPREF0946_01446

11. 5,6,7,8-Tetrahydrofolate:NAD+ oxidoreductase (rxn14120_c), EC 1.5.1.3
   2 NAD + Tetrahydrofolate <-> 2 NADH + 2 H+ + Folate  (cytosol)
   Genes: fnc:HMPREF0946_01446

12. Dihydrofolate:NADP+ oxidoreductase (rxn01602_c), EC 1.5.1.3
   NADP + Dihydrofolate <-> NADPH + H+ + Folate  (cytosol)
   Genes: fnc:HMPREF0946_01446

13. 5,6,7,8-Tetrahydrofolate:NAD+ oxidoreductase (rxn32434_c), EC 1.5.1.3
   NADH + H+ + Dihydrofolate <-> NAD + Tetrahydrofolate  (cytosol)
   Genes: fnc:HMPREF0946_01446

14. 5-Formyltetrahydrofolate Cyclo-Ligase (rxn32228_c), EC 6.3.3.2
   ATP + 5-Formyltetrahydrofolate -> ADP + Phosphate + 5-10-Methenyltetrahydrofolate  (cytosol)
   Genes: fne:FSDG_00561